Cardiolipin Biosynthesis CL(i-13:0/i-20:0/a-17:0/i-14:0) (SMP0059565, PW060504)

Organism: Homo sapiens
Category: Disease

Description:
Cardiolipin (CL) is an important component of the inner mitochondrial membrane where it constitutes about 20% of the total lipid composition. It is essential for the optimal function of numerous enzymes that are involved in mitochondrial energy metabolism. (Wikipedia) Cardiolipin biosynthesis occurs mainly in the mitochondria, but there also exists an alternative synthesis route for CDP-diacylglycerol that takes place in the endoplasmic reticulum. This second route may supplement this pathway. All membrane-localized enzymes are coloured dark green in the image. First, dihydroxyacetone phosphate (or glycerone phosphate) from glycolysis is used by the cytosolic enzyme glycerol-3-phosphate dehydrogenase [NAD(+)] to synthesize sn-glycerol 3-phosphate. Second, the mitochondrial outer membrane enzyme glycerol-3-phosphate acyltransferase esterifies an acyl-group to the sn-1 position of sn-glycerol 3-phosphate to form 1-acyl-sn-glycerol 3-phosphate (lysophosphatidic acid or LPA). Third, the enzyme 1-acyl-sn-glycerol-3-phosphate acyltransferase converts LPA into phosphatidic acid (PA or 1,2-diacyl-sn-glycerol 3-phosphate) by esterifying an acyl-group to the sn-2 position of the glycerol backbone. PA is then transferred to the inner mitochondrial membrane to continue cardiolipin synthesis. Fourth, magnesium-dependent phosphatidate cytidylyltransferase catalyzes the conversion of PA into CDP-diacylglycerol. Fifth, CDP-diacylglycerol--glycerol-3-phosphate 3-phosphatidyltransferase synthesizes phosphatidylglycerophosphate (PGP). Sixth, phosphatidylglycerophosphatase and protein-tyrosine phosphatase dephosphorylates PGP to form phosphatidylglycerol (PG). Last, cardiolipin synthase catalyzes the synthesis of cardiolipin by transferring a phosphatidyl group from a second CDP-diacylglycerol to PG. It requires a divalent metal cation cofactor. Newly synthesized cardiolipins undergo remodeling, a process carried out by the enzyme tafazzin. A mutated tafazzin gene disrupts this post-synthetic remodeling and causes Barth syndrome (BTHS), an X-linked human disease (PMID: 16973164). BTHS patients seem to lack acyl specificity and consequently, many potential cardiolipin species can exist (PMID: 16226238).

Reactions:
1. NADH + Dihydroxyacetone phosphate + Hydrogen Ion => NAD + Glycerol 3-phosphate; catalyst: Glycerol-3-phosphate dehydrogenase [NAD(+)], cytoplasmic (GPD1)
2. Isotridecanoyl-CoA + Glycerol 3-phosphate => Coenzyme A + LPA(i-13:0/0:0); catalyst: Glycerol-3-phosphate acyltransferase 1, mitochondrial (GPAM)
3. LPA(i-13:0/0:0) + Isoeicosanoyl-CoA => Coenzyme A + PA(i-13:0/i-20:0); catalyst: 1-acyl-sn-glycerol-3-phosphate acyltransferase epsilon (AGPAT5)
4. Cytidine triphosphate + PA(i-13:0/i-20:0) => CDP-DG(i-13:0/i-20:0) + Pyrophosphate; catalyst: Phosphatidate cytidylyltransferase 2 (CDS2); EC 2.7.7.41
5. CDP-DG(i-13:0/i-20:0) + Glycerol 3-phosphate => Cytidine monophosphate + PGP(i-13:0/i-20:0); catalyst: CDP-diacylglycerol--glycerol-3-phosphate 3-phosphatidyltransferase, mitochondrial (PGS1); EC 2.7.8.5
6. Water + PGP(i-13:0/i-20:0) => PG(i-13:0/i-20:0) + Phosphate; catalyst: Phosphatidylglycerophosphatase and protein-tyrosine phosphatase 1 (PTPMT1)
7. CDP-DG(a-17:0/i-14:0) + PG(i-13:0/i-20:0) => Cytidine monophosphate + CL(i-13:0/i-20:0/a-17:0/i-14:0); catalyst: Cardiolipin synthase (CRLS1)

Linked pathways:
Glycolysis via Dihydroxyacetone phosphate

Proteins:
Phosphatidate cytidylyltransferase 2 (CDS2, O95674); Cardiolipin synthase (CRLS1, Q9UJA2); CDP-diacylglycerol--glycerol-3-phosphate 3-phosphatidyltransferase, mitochondrial (PGS1, Q32NB8); Glycerol-3-phosphate acyltransferase 1, mitochondrial (GPAM, Q9HCL2); Glycerol-3-phosphate dehydrogenase [NAD(+)], cytoplasmic (GPD1, P21695); Phosphatidylglycerophosphatase and protein-tyrosine phosphatase 1 (PTPMT1, Q8WUK0); 1-acyl-sn-glycerol-3-phosphate acyltransferase epsilon (AGPAT5, Q9NUQ2)

Metabolites:
CDP-DG(a-17:0/i-14:0); CDP-DG(i-13:0/i-20:0); CL(i-13:0/i-20:0/a-17:0/i-14:0); Coenzyme A; Cytidine monophosphate; Cytidine triphosphate; Dihydroxyacetone phosphate; Glycerol 3-phosphate; Hydrogen Ion; Isoeicosanoyl-CoA; Isotridecanoyl-CoA; LPA(i-13:0/0:0); NAD; NADH; PA(i-13:0/i-20:0); PG(i-13:0/i-20:0); PGP(i-13:0/i-20:0); Phosphate; Pyrophosphate; Water

References:
PMID 16678169, PMID 21173190, PMID 22409430, PMID 18238778, PMID 16460752, PMID 24549054, PMID 7772607, PMID 14702039, PMID 17974005